# Selenocompound metabolism - Sinorhizobium fredii NGR234
KEGG pathway rhi00450
Organism: Sinorhizobium fredii NGR234 (Prokaryotes > Bacteria > Alphaproteobacteria > Sinorhizobium)
Derived from the reference map by orthology, which does not show that the pathway is active here.
Class: Metabolism > Metabolism of other amino acids

[Reactions]
L-Selenocysteine => L-Alanine + Hydrogen selenide. L-Selenocysteine + Reduced acceptor <=> Hydrogen selenide + L-Alanine + Acceptor (R03599, EC 4.4.1.16). Catalysed by cysteine desulfurase / selenocysteine lyase: sufS (NGR_c15440), NGR_b13140.
Selenate => Adenylyl selenate. ATP + Selenate <=> Diphosphate + Adenylyl selenate (R04929, EC 2.7.7.4). Catalysed by bifunctional enzyme CysN/CysC: nodQ (NGR_b11880); sulfate adenylyltransferase subunit 1: cysN (NGR_c06940); sulfate adenylyltransferase subunit 2: cysD (NGR_c06950), nodP (NGR_b11870).
L-Selenocystathionine => Selenohomocysteine. L-Selenocystathionine + H2O <=> Selenohomocysteine + Ammonia + Pyruvate (R04941, EC 4.4.1.13). Catalysed by cysteine-S-conjugate beta-lyase: metC (NGR_c13180).
Selenohomocysteine => L-Selenomethionine. Selenohomocysteine + 5-Methyltetrahydropteroyltri-L-glutamate <=> L-Selenomethionine + Tetrahydropteroyltri-L-glutamate (R09365, EC 2.1.1.13). Catalysed by 5-methyltetrahydrofolate--homocysteine methyltransferase: NGR_c18290, NGR_c18460, metH (NGR_c30540).
L-Selenomethionine => Methaneselenol. L-Selenomethionine + H2O <=> Methaneselenol + Ammonia + 2-Oxobutanoate (R04770, EC 4.4.1.11). Catalysed by methionine-gamma-lyase: NGR_c21870.
L-Selenomethionine => Selenomethionyl-tRNA(Met). ATP + L-Selenomethionine + tRNA(Met) <=> AMP + Diphosphate + Selenomethionyl-tRNA(Met) (R04773, EC 6.1.1.10). Catalysed by methionyl-tRNA synthetase: metS (NGR_c16040).
Selenite => Hydrogen selenide. Hydrogen selenide + 3 NADP+ + 3 H2O <=> Selenite + 3 NADPH + 5 H+ (R03596, EC 1.8.1.9). Catalysed by thioredoxin reductase (NADPH): trxB3 (NGR_c15660), trxB1 (NGR_b05720), trxB2 (NGR_b15330).
Methylselenic acid => Methaneselenol. 2 NADPH + 2 H+ + Methylselenic acid <=> 2 NADP+ + 2 H2O + Methaneselenol (R09372, EC 1.8.1.9). Catalysed by thioredoxin reductase (NADPH): trxB3, trxB1, trxB2.
